A KEGG organism pathway
Organism: Bartonella tribocorum CIP 105476 (Prokaryotes > Bacteria > Alphaproteobacteria > Bartonella)
Derived from the reference map by orthology, which does not show that the pathway is active here.

Reactions:
  D-Glucose 1-phosphate => UDP-glucose. UTP + D-Glucose 1-phosphate <=> Diphosphate + UDP-glucose (R00289, EC 2.7.7.9). Catalysed by UTP--glucose-1-phosphate uridylyltransferase: galU (BT_0193).
  D-Ribulose 5-phosphate <=> D-Xylulose 5-phosphate (R01529, EC 5.1.3.1). Catalysed by ribulose-phosphate 3-epimerase: rpe (BT_1347).

Name of this pathway: Pentose and glucuronate interconversions - Bartonella tribocorum CIP 105476
KEGG pathway btr00040
Class: Metabolism > Carbohydrate metabolism
